Model Exported from COBRA Toolbox (emilpaulitz/PCM): MetaCyc:guanosine ribonucleotides de novo biosynthesis
Organism: an organism or community that the file does not name
4 reactions and 2 genes.

reaction | equation | compartment | EC | gene rule | PMID
R00330: ATP:GDP phosphotransferase | Adenosine 5-triphosphate + Guanosine diphosphate -> Adenosine 5-diphosphate + Guanosine triphosphate | chloroplast | 2.7.4.6 | ATTsu_0_5G62040 | -
R00332: ATP:GMP phosphotransferase | Adenosine 5-triphosphate + GMP <-> Adenosine 5-diphosphate + Guanosine diphosphate + 2 H+, proton | chloroplast | 2.7.4.8 | At3g06200 | -
R01130: IMP:NAD+ oxidoreductase | H2O, water + NAD+ + H+, proton + Inosine 5-Monophosphate <-> NADH + Xanthosine 5'-phosphate | chloroplast | 1.1.1.205 | - | -
R01231: xanthosine-5'-phosphate:L-glutamine amido-ligase (AMP-forming) | H2O, water + Adenosine 5-triphosphate + Glutamine + Xanthosine 5'-phosphate -> Diphosphate, Pyrophosphate + Adenosine 5-monophosphate + Glutamate + 2 H+, proton + GMP | chloroplast | 6.3.5.2 | - | -